One subsystem of AGORA2 Escherichia coli PA15, a genome-scale metabolic model of Escherichia coli PA15, version 2.01: 29 reactions and 28 genes.

- 2 isobutyryl-CoA(4-) + O2 → 2 2-Methylprop-2-enoyl-CoA + 2 Water in the cytosol. acyl-CoA dehydrogenase (Isobutiryl-CoA) (EC 1.3.8.1), encoded by ECPA15_RS02480. MetaNetX MNXR428.
- (R)-2,3-Dihydroxy-3-methylbutanoate → 3-methyl-2-oxobutanoate + Water in the cytosol. dihydroxy-acid dehydratase (2,3-dihydroxy-3-methylbutanoate) (EC 4.2.1.9), encoded by 1005496.3.4834.peg. MetaNetX MNXR68691.
- 3-Carboxy-3-hydroxy-4-methylpentanoate + Coenzyme A + proton ⇌ 3-methyl-2-oxobutanoate + Acetyl-CoA + Water in the cytosol. 3-methyl-2-oxobutanoate synthase (EC 2.3.3.13, 4.1.3.12), encoded by 1005496.3.282.peg. MetaNetX MNXR3135.
- 2-Oxoglutarate + L-valine ⇌ 3-methyl-2-oxobutanoate + L-glutamate in the cytosol. Valine Transaminase (EC 2.6.1.42, 2.6.1.6), encoded by 1005496.3.4833_18.peg. KEGG R01214; MetaNetX MNXR96230.
- Pyruvate + L-valine ⇌ 3-methyl-2-oxobutanoate + L-alanine in the cytosol. Valine-pyruvate aminotransferase, reversible (EC 2.6.1.66), encoded by 1005496.3.4596.peg. MetaNetX MNXR5342.
- 2-Oxoglutarate + L-isoleucine ⇌ 3-methyl-2-oxopentanoate + L-glutamate in the cytosol. Isoleucine Transaminase (EC 2.6.1.42), encoded by 1005496.3.4833_18.peg. Rhea 24804; KEGG R02199; MetaNetX MNXR96228.
- 3-methyl-2-oxopentanoate + Coenzyme A + Nicotinamide adenine dinucleotide → 2-methylbutanoyl-CoA(4-) + Carbon dioxide + Nicotinamide adenine dinucleotide - reduced in the cytosol. 2-oxoisovalerate dehydrogenase (acylating; 3-methyl-2-oxopentanoate) (EC 1.2.1.25), no gene assigned. MetaNetX MNXR79602.
- 2 2-methylbutanoyl-CoA(4-) + O2 → 2 2-methylcrotonoyl-CoA(4-) + 2 Water in the cytosol. (S)-2-methylbutanoyl-CoA:oxygen 2,3-oxidoreductase (EC 1.3.8.1), encoded by ECPA15_RS02480. MetaNetX MNXR79601.
- 2-Oxoglutarate + L-leucine ⇌ 4-methyl-2-oxopentanoate + L-glutamate in the cytosol. Leucine Transaminase (EC 2.6.1.42, 2.6.1.6, 2.6.1.67), encoded by 1005496.3.4833_18.peg. Rhea 18324; KEGG R01090; MetaNetX MNXR96229.
- 4-methyl-2-oxopentanoate + Coenzyme A + Nicotinamide adenine dinucleotide ⇌ Carbon dioxide + Isovaleryl-CoA + Nicotinamide adenine dinucleotide - reduced in the cytosol. 2-oxoisovalerate dehydrogenase (acylating; 4-methyl-2-oxopentaoate) (EC 1.2.1.25), no gene assigned. MetaNetX MNXR3955.
- 3-hydroxy-2-methylpropanoate + Nicotinamide adenine dinucleotide → 2-methyl-3-oxopropanoate + proton + Nicotinamide adenine dinucleotide - reduced in the cytosol. 3 hydroxyisobutyrate dehydrogenase (EC 1.1.1.31), encoded by ECPA15_RS18400 or ECPA15_RS26620. MetaNetX MNXR2960.
- D-erythro-3-Methylmalate + Nicotinamide adenine dinucleotide → 2-Oxobutanoate + Carbon dioxide + Nicotinamide adenine dinucleotide - reduced in the cytosol. (2R,3S)-3-methylmalate:NAD+ oxidoreductase, encoded by 1005496.3.281.peg.
- 2-Oxobutanoate + Hydroxy ethyl Thiamin diphosphate ⇌ (S)-2-Aceto-2-hydroxybutanoate + Thiamine diphosphate in the cytosol. (S)-2-Aceto-2-hydroxybutanoate pyruvate-lyase (carboxylating) (EC 2.2.1.6), encoded by 1005496.3.286_6.peg or 1005496.3.287_7.peg or 1005496.3.4743_7.peg or 1005496.3.4744_6.peg or 1005496.3.4831_6.peg or 1005496.3.4832_7.peg. MetaNetX MNXR79679.
- (S)-2-Aceto-2-hydroxybutanoate ⇌ (R)-3-Hydroxy-3-methyl-2-oxopentanoate in the cytosol. (S)-2-Aceto-2-hydroxybutanoate isomerase (EC 1.1.1.86, 5.4.99.3), encoded by ECPA15_RS26240. MetaNetX MNXR76597.
- (R)-2,3-Dihydroxy-3-methylpentanoate + Nicotinamide adenine dinucleotide phosphate ⇌ (R)-3-Hydroxy-3-methyl-2-oxopentanoate + proton + Nicotinamide adenine dinucleotide phosphate - reduced in the cytosol. (R)-2,3-Dihydroxy-3-methylpentanoate:NADP+ oxidoreductase (EC 1.1.1.86), encoded by ECPA15_RS26240. MetaNetX MNXR83171.
- (S)-2-Aceto-2-hydroxybutanoate + proton + Nicotinamide adenine dinucleotide phosphate - reduced ⇌ (R)-2,3-Dihydroxy-3-methylpentanoate + Nicotinamide adenine dinucleotide phosphate in the cytosol. ketol-acid reductoisomerase (2-Acetolactate) (EC 1.1.1.86), encoded by 1005496.3.4837.peg.
- (R)-2,3-Dihydroxy-3-methylpentanoate → 3-methyl-2-oxopentanoate + Water in the cytosol. Dihydroxy-acid dehydratase (2,3-dihydroxy-3-methylpentanoate) (EC 4.2.1.9), encoded by 1005496.3.4834.peg. MetaNetX MNXR79704.
- proton + Pyruvate + Thiamine diphosphate → Carbon dioxide + Hydroxy ethyl Thiamin diphosphate in the cytosol. pyruvatethiamin diphosphate acetaldehydetransferase (EC 2.2.1.6), encoded by ((ECPA15_RS25705 or ECPA15_RS26215 or ECPA15_RS01580) and (ECPA15_RS26210 or ECPA15_RS01575 or ECPA15_RS25710)) or ECPA15_RS01760. MetaNetX MNXR73600.
- (S)-2-Acetolactate + Thiamine diphosphate ⇌ Hydroxy ethyl Thiamin diphosphate + Pyruvate in the cytosol. 2-Acetolactate pyruvate-lyase (carboxylating) (EC 2.2.1.6), encoded by 1005496.3.286_6.peg or 1005496.3.287_7.peg or 1005496.3.4743_7.peg or 1005496.3.4744_6.peg or 1005496.3.4831_6.peg or 1005496.3.4832_7.peg. MetaNetX MNXR70454.
- S-Acetyldihydrolipoamide + Thiamine diphosphate → Hydroxy ethyl Thiamin diphosphate + lipoamide in the cytosol. Lipoamide synthase (EC 1.2.4.1), encoded by ECPA15_RS01760. MetaNetX MNXR79609.
- 3-Carboxy-2-hydroxy-4-methylpentanoate + Nicotinamide adenine dinucleotide ⇌ 3-Carboxy-4-methyl-2-oxopentanoate + proton + Nicotinamide adenine dinucleotide - reduced in the cytosol. 3-isopropylmalate dehydrogenase (EC 1.1.1.85), encoded by 1005496.3.281.peg. MetaNetX MNXR3132.
- 3-Carboxy-4-methyl-2-oxopentanoate + proton → 4-methyl-2-oxopentanoate + Carbon dioxide in the cytosol. 2-Oxo-4-methyl-3-carboxypentanoate decarboxylation (EC 1.1.1.85), no gene assigned. MetaNetX MNXR3962.
- 3-Carboxy-2-hydroxy-4-methylpentanoate ⇌ 2-Isopropylmaleate + Water in the cytosol. 3-isopropylmalate dehydratase (EC 4.2.1.33), encoded by 1005496.3.279_16.peg or 1005496.3.280_15.peg. MetaNetX MNXR3134.
- 2-Isopropylmaleate + Water ⇌ 3-Carboxy-3-hydroxy-4-methylpentanoate in the cytosol. 2-isopropylmalate hydratase (EC 4.2.1.33), encoded by 1005496.3.279_16.peg or 1005496.3.280_15.peg. MetaNetX MNXR3133.
- (R)-2,3-Dihydroxy-3-methylbutanoate + Nicotinamide adenine dinucleotide phosphate ⇌ (S)-2-Acetolactate + proton + Nicotinamide adenine dinucleotide phosphate - reduced in the cytosol. ketol-acid reductoisomerase (2,3-dihydroxy-3-methylbutanoate) (EC 1.1.1.86), encoded by 1005496.3.4837.peg. MetaNetX MNXR69294.
- (S)-2-Acetolactate ⇌ 2-Oxo-3-hydroxyisovalerate in the cytosol. (S)-2-Acetolactate isomerase (EC 5.4.99.3, 1.1.1.86), encoded by 1005496.3.4837.peg. MetaNetX MNXR74397.
- (R)-2,3-Dihydroxy-3-methylbutanoate + Nicotinamide adenine dinucleotide phosphate ⇌ 2-Oxo-3-hydroxyisovalerate + proton + Nicotinamide adenine dinucleotide phosphate - reduced in the cytosol. ketol-acid reductoisomerase (2,3-dihydroxy-3-methylbutanoate) (EC 1.1.1.86), encoded by 1005496.3.4837.peg. MetaNetX MNXR74267.
- 2-methylacetoacetyl-CoA(4-) + Coenzyme A → Acetyl-CoA + Propanoyl-CoA in the cytosol. 2-Methylacetyl-CoA thiolase (EC 2.3.1.16), encoded by ECPA15_RS18405 or ECPA15_RS26615. MetaNetX MNXR342.
- proton + (S)-methylmalonyl-CoA(5-) → Carbon dioxide + Propanoyl-CoA in the cytosol. Methylmalonyl Coenzyme A Decarboxylase (EC 4.1.1.9), encoded by ECPA15_RS21380. MetaNetX MNXR74464.

Genes: ECPA15_RS26240, 1005496.3.282.peg, 1005496.3.286_6.peg, 1005496.3.287_7.peg, 1005496.3.4743_7.peg, 1005496.3.4744_6.peg, 1005496.3.4831_6.peg, 1005496.3.4832_7.peg, ECPA15_RS25705, ECPA15_RS26215, ECPA15_RS01580, ECPA15_RS26210, ECPA15_RS01575, ECPA15_RS25710, ECPA15_RS01760, ECPA15_RS02480, 1005496.3.4837.peg, 1005496.3.4834.peg, ECPA15_RS18400, ECPA15_RS26620, 1005496.3.4833_18.peg, 1005496.3.281.peg, 1005496.3.279_16.peg, 1005496.3.280_15.peg, ECPA15_RS18405, ECPA15_RS26615, ECPA15_RS21380, 1005496.3.4596.peg

Subsystem: Valine, leucine, and isoleucine metabolism